One subsystem of Lactobacillus plantarum strain RI-509 (Tjmoutinho/Lactobacillus), a genome-scale metabolic model of Lactiplantibacillus plantarum: 6 reactions and 1 gene.
The model file names no subsystems; reactions are grouped by the subsystem or pathway that their identifiers have in BiGG, VMH, KEGG or MetaCyc, so a group may be only a fragment of its pathway.

- 4-Coumaroyl-CoA + Pelargonin <=> CoA + Pelargonidin 3-O-beta-D-glucoside 5-O-(6-coumaroyl-beta-D-glucoside) in the cytosol. hydroxycinnamoyl-CoA:anthocyanidin 3,5-diglucoside 5-O-glucoside-6'''-O-hydroxycinnamoyltransferase (EC 2.3.1.153), encoded by 1590_._380_._peg_._240.
- Caffeoyl-CoA + Cyanin <=> CoA + Cyanidin 3-glucoside 5-caffeoylglucoside in the cytosol. hydroxycinnamoyl-CoA:anthocyanidin 3,5-diglucoside 5-O-glucoside-6'''-O-hydroxycinnamoyltransferase (EC 2.3.1.153), encoded by 1590_._380_._peg_._240.
- Caffeoyl-CoA + Delphin <=> CoA + Delphinidin 3-glucoside 5-caffoyl-glucoside in the cytosol. hydroxycinnamoyl-CoA:anthocyanidin 3,5-diglucoside 5-O-glucoside-6'''-O-hydroxycinnamoyltransferase (EC 2.3.1.153), encoded by 1590_._380_._peg_._240.
- 4-Coumaroyl-CoA + Delphin <=> CoA + Delphinidin 3-O-beta-D-glucoside 5-O-(6-coumaroyl-beta-D-glucoside) in the cytosol. hydroxycinnamoyl-CoA:anthocyanidin 3,5-diglucoside 5-O-glucoside-6'''-O-hydroxycinnamoyltransferase (EC 2.3.1.153), encoded by 1590_._380_._peg_._240.
- Caffeoyl-CoA + Pelargonin <=> CoA + Pelargonidin 3-glucoside 5-caffeoylglucoside in the cytosol. hydroxycinnamoyl-CoA:anthocyanidin 3,5-diglucoside 5-O-glucoside-6'''-O-hydroxycinnamoyltransferase (EC 2.3.1.153), encoded by 1590_._380_._peg_._240.
- 4-Coumaroyl-CoA + Cyanin <=> CoA + Cyanidin 3-O-beta-D-glucoside 5-O-(6-coumaroyl-beta-D-glucoside) in the cytosol. hydroxycinnamoyl-CoA:anthocyanidin 3,5-diglucoside 5-O-glucoside-6'''-O-hydroxycinnamoyltransferase (EC 2.3.1.153), encoded by 1590_._380_._peg_._240.

Subsystem: Anthocyanin biosynthesis